filtered-Reactions.tbl (DriesClose/Validation-PaRMMoSaHN): glucose degradation (oxidative)
Organism: an organism or community that the file does not name
3 reactions and 2 genes.

- ATP + 2-Dehydro-D-gluconate → ADP + 6-Phospho-2-dehydro-D-gluconate in the cytosol. ATP:2-dehydro-D-gluconate 6-phosphate (EC 2.7.1.13), encoded by MAHDIM_09185.
- NADH + 6-Phospho-2-dehydro-D-gluconate → NAD + 6-Phospho-D-gluconate in the cytosol. 6-Phospho-2-dehydro-D-gluconate:NAD+ 2-oxidoreductase (EC 1.1.1.43), encoded by MAHDIM_12565.
- NADPH + 6-Phospho-2-dehydro-D-gluconate → NADP + 6-Phospho-D-gluconate in the cytosol. 6-phospho-D-gluconate:NADP+ 2-oxidoreductase (EC 1.1.1.43), encoded by MAHDIM_12565.

Genes: MAHDIM_12565, MAHDIM_09185